One subsystem of AGORA2 Streptococcus mutans TCI 123, a genome-scale metabolic model of Streptococcus mutans TCI 123, version 2.01: 5 reactions and 8 genes.

reaction | equation | compartment | EC | gene rule | PMID
Alanyl Aminopeptidase (Cys-Gly) | L-cysteinylglycine + Water -> L-cysteine + Glycine | cytosol | 3.4.11.1, 3.4.11.2, 3.4.11.23, 3.4.13.-, 3.4.13.18 | (K73_RS0106995 or WP_002262966.1) or K73_RS0108315 or K73_RS0108790 | -
Gamma-Glutamylcysteine Synthetase | ATP + L-cysteine + L-glutamate -> ADP + gamma-L-Glutamyl-L-cysteine + proton + hydrogenphosphate | cytosol | 6.3.2.2 | K73_RS0101165 | -
Glutathione Synthetase | ATP + gamma-L-Glutamyl-L-cysteine + Glycine -> ADP + Reduced glutathione + proton + hydrogenphosphate | cytosol | 6.3.2.3 | K73_RS0101165 | -
glutathione disulfide reductase | 2 Reduced glutathione + Nicotinamide adenine dinucleotide phosphate <-> Oxidized glutathione + proton + Nicotinamide adenine dinucleotide phosphate - reduced | cytosol | 1.8.1.7 | K73_RS0103775 or WP_002267506.1 | -
trypanothione:hydroperoxide oxidoreductase | N1,N8-Bis(glutathionyl)spermidine + Hydroperoxide <-> Water + ROH + Trypanothione disulfide | cytosol | - | ahpC [WP_002263620.1] | -

Subsystem: Glutathione metabolism